53436.3 (emmamglass/PATHGENN): Galactose metabolism
Organism: Treponema pallidum subsp. endemicum
5 reactions and 2 genes.
The model file names no subsystems; reactions are grouped by the subsystem or pathway that their identifiers have in BiGG, VMH, KEGG or MetaCyc, so a group may be only a fragment of its pathway.
The model names genes by KEGG entries, such as tpa:TP_0418. These are probably homologs, not this organism's own genes.

reaction | equation | compartment | EC | gene rule | PMID
rxn34770_c: ATP:D-galactose 1-phosphotransferase | Galactose + ATP <=> D-Galactose 1-phosphate + ADP + H+ | cytosol | 2.7.1.6 | tpa:TP_0418 | -
rxn32803_c: CTP:D-Tagatose 6-phosphate 1-phosphotransferase | D-Tagatose 6-phosphate + CTP <=> D-Tagatose 1,6-biphosphate + H+ + CDP | cytosol | 2.7.1.11 | tpa:TP_0108 | -
rxn32571_c: ITP:D-Tagatose 6-phosphate 1-phosphotransferase | ITP + D-Tagatose 6-phosphate <=> H+ + IDP + D-Tagatose 1,6-biphosphate | cytosol | 2.7.1.11 | tpa:TP_0108 | -
rxn32492_c: UTP:D-Tagatose 6-phosphate 1-phosphotransferase | UTP + D-Tagatose 6-phosphate <=> UDP + H+ + D-Tagatose 1,6-biphosphate | cytosol | 2.7.1.11 | tpa:TP_0108 | -
rxn33087_c: ATP:D-tagatose-6-phosphate 1-phosphotransferase | ATP + D-Tagatose 6-phosphate <=> ADP + H+ + D-Tagatose 1,6-biphosphate | cytosol | 2.7.1.11, 2.7.1.144, 2.7.1.56 | tpa:TP_0108 | -